Microbial metabolism in diverse environments - Pseudobacillus badius (part 2 of 2)
KEGG pathway bbad01120
Organism: Pseudobacillus badius (Prokaryotes > Bacteria > Bacilli > Pseudobacillus)
Projected from a reference pathway through KEGG orthologs, so not all of it need apply to this organism.

[Further reactions]
L-Aspartate 4-semialdehyde <=> L-2,4-Diaminobutanoate. L-Glutamate + L-Aspartate 4-semialdehyde <=> 2-Oxoglutarate + L-2,4-Diaminobutanoate (R06977, EC 2.6.1.76). Catalysed by L-2,4-diaminobutyrate transaminase: K7T73_21275.
3-Oxopropanoate <=> Acetyl-CoA. 3-Oxopropanoate + CoA + NAD+ <=> Acetyl-CoA + CO2 + NADH + H+ (R00705, EC 1.2.1.18, 1.2.1.27). Catalysed by malonate-semialdehyde dehydrogenase (acetylating) / methylmalonate-semialdehyde dehydrogenase: K7T73_04725, K7T73_19645.
3-Oxopropanoate <=> Acetyl-CoA. 3-Oxopropanoate + CoA + NADP+ <=> Acetyl-CoA + CO2 + NADPH + H+ (R00706, EC 1.2.1.18). Catalysed by malonate-semialdehyde dehydrogenase (acetylating) / methylmalonate-semialdehyde dehydrogenase: K7T73_04725, K7T73_19645.
D-Fructose 6-phosphate <=> D-Fructose 1,6-bisphosphate. ATP + D-Fructose 6-phosphate <=> ADP + D-Fructose 1,6-bisphosphate (R00756, EC 2.7.1.11). Catalysed by 6-phosphofructokinase 1: pfkA (K7T73_14705).
Oxaloacetate <=> Phosphoenolpyruvate. ATP + Oxaloacetate <=> ADP + Phosphoenolpyruvate + CO2 (R00341, EC 4.1.1.49). Catalysed by phosphoenolpyruvate carboxykinase (ATP): pckA (K7T73_15120).
Acetaldehyde <=> Acetate. Acetaldehyde + NAD+ + H2O <=> Acetate + NADH + H+ (R00710, EC 1.2.1.3). Catalysed by aldehyde dehydrogenase (NAD+): K7T73_07535, K7T73_17840, K7T73_21160, K7T73_21280.
Acetaldehyde <=> Acetate. Acetaldehyde + NADP+ + H2O <=> Acetate + NADPH + H+ (R00711, EC 1.2.1.-). Catalysed by aldehyde dehydrogenase: K7T73_16750.
Glycolate <=> Glyoxylate. Glycolate + NAD+ <=> Glyoxylate + NADH + H+ (R00717, EC 1.1.1.26). Catalysed by glyoxylate reductase: K7T73_16055.
Succinate <=> Succinyl-CoA. Succinyl-CoA + Acetate <=> Acetyl-CoA + Succinate (R10343, EC 2.8.3.18). Catalysed by succinyl-CoA:acetate CoA-transferase: K7T73_19110.
(S)-Malate <=> Glyoxylate. (S)-Malate + CoA <=> Acetyl-CoA + H2O + Glyoxylate (R00472, EC 2.3.3.9). Catalysed by malate synthase: K7T73_05200.
Pyruvate <=> Phosphoenolpyruvate. ATP + Pyruvate <=> ADP + Phosphoenolpyruvate (R00200, EC 2.7.1.40). Catalysed by pyruvate kinase: K7T73_14295, pyk (K7T73_14700).
Phosphonoacetate <=> Acetate. Phosphonoacetate + H2O <=> Acetate + Orthophosphate (R00318, EC 3.11.1.2). Catalysed by phosphonoacetate hydrolase: K7T73_09505.
Pyruvate <=> Acetyl-CoA. Pyruvate + CoA + NAD+ <=> Acetyl-CoA + CO2 + NADH + H+ (R00209, EC 1.2.1.104). Catalysed by pyruvate dehydrogenase E1 component subunit alpha: pdhA (K7T73_05470), pdhA (K7T73_17295); pyruvate dehydrogenase E1 component subunit beta: K7T73_05475; dihydrolipoyl dehydrogenase: lpdA (K7T73_05485), lpdA (K7T73_12080), lpdA (K7T73_17775), lpdA (K7T73_18015); pyruvate dehydrogenase E2 component (dihydrolipoyllysine-residue acetyltransferase): K7T73_05480, K7T73_18020.
Succinate semialdehyde <=> Succinate. Succinate semialdehyde + NAD+ + H2O <=> Succinate + NADH + H+ (R00713, EC 1.2.1.16). Catalysed by succinate-semialdehyde dehydrogenase / glutarate-semialdehyde dehydrogenase: K7T73_16030.
Succinate semialdehyde <=> Succinate. Succinate semialdehyde + NADP+ + H2O <=> Succinate + NADPH + H+ (R00714, EC 1.2.1.16, 1.2.1.79). Catalysed by succinate-semialdehyde dehydrogenase / glutarate-semialdehyde dehydrogenase: K7T73_16030.
(S)-3-Hydroxybutanoyl-CoA <=> Acetoacetyl-CoA. (S)-3-Hydroxybutanoyl-CoA + NADP+ <=> Acetoacetyl-CoA + NADPH + H+ (R01976, EC 1.1.1.157). Catalysed by 3-hydroxybutyryl-CoA dehydrogenase: K7T73_17835, K7T73_18915.
4-Methylcatechol <=> 3-Methyl-cis,cis-hexadienedioate. 4-Methylcatechol + Oxygen <=> 3-Methyl-cis,cis-hexadienedioate (R05299, EC 1.13.11.1). Catalysed by catechol 1,2-dioxygenase: K7T73_04815.
3-Methyl-cis,cis-hexadienedioate <=> 3-Methylmuconolactone (R09229, EC 5.5.1.1). Catalysed by muconate cycloisomerase: K7T73_04840.
L-Glutamate <=> L-Glutamine. 2 L-Glutamate + NADP+ <=> L-Glutamine + 2-Oxoglutarate + NADPH + H+ (R00114, EC 1.4.1.13). Catalysed by glutamate synthase (NADPH) small chain: K7T73_04570.
L-Glutamate <=> 2-Oxoglutarate. L-Glutamate + NAD+ + H2O <=> 2-Oxoglutarate + Ammonia + NADH + H+ (R00243, EC 1.4.1.2, 1.4.1.3). Catalysed by glutamate dehydrogenase: K7T73_01480, K7T73_15675; glutamate dehydrogenase (NAD(P)+): K7T73_16405.
2-Oxoglutarate <=> Succinyl-CoA. 2-Oxoglutarate + CoA + NAD+ <=> Succinyl-CoA + CO2 + NADH + H+ (R08549, EC 1.2.1.105). Catalysed by 2-oxoglutarate dehydrogenase E1 component: K7T73_07860; dihydrolipoyl dehydrogenase: lpdA; 2-oxoglutarate dehydrogenase E2 component (dihydrolipoamide succinyltransferase): odhB (K7T73_07865).
4-Aminobutanoate <=> Succinate semialdehyde. 4-Aminobutanoate + 2-Oxoglutarate <=> Succinate semialdehyde + L-Glutamate (R01648, EC 2.6.1.19). Catalysed by 4-aminobutyrate aminotransferase / (S)-3-amino-2-methylpropionate transaminase / 5-aminovalerate transaminase: gabT.
L-Glutamyl-tRNA(Glu) <=> (S)-4-Amino-5-oxopentanoate. L-Glutamyl-tRNA(Glu) + NADPH + H+ <=> (S)-4-Amino-5-oxopentanoate + tRNA(Glu) + NADP+ (R04109, EC 1.2.1.70). Catalysed by glutamyl-tRNA reductase: hemA (K7T73_14140), hemA (K7T73_21055).
(S)-4-Amino-5-oxopentanoate <=> 5-Aminolevulinate. 5-Aminolevulinate <=> (S)-4-Amino-5-oxopentanoate (R02272, EC 5.4.3.8). Catalysed by glutamate-1-semialdehyde 2,1-aminomutase: K7T73_03355, hemL (K7T73_14115).
5-Aminolevulinate <=> Porphobilinogen. 2 5-Aminolevulinate <=> Porphobilinogen + 2 H2O (R00036, EC 4.2.1.24). Catalysed by porphobilinogen synthase: hemB (K7T73_14120).
Porphobilinogen <=> Hydroxymethylbilane. 4 Porphobilinogen + H2O <=> Hydroxymethylbilane + 4 Ammonia (R00084, EC 2.5.1.61). Catalysed by hydroxymethylbilane synthase: hemC (K7T73_14130).
Hydroxymethylbilane <=> Uroporphyrinogen III. Hydroxymethylbilane <=> Uroporphyrinogen III + H2O (R03165, EC 4.2.1.75). Catalysed by uroporphyrinogen-III synthase: K7T73_05145, K7T73_14125.
Uroporphyrinogen III <=> Precorrin 2. 2 S-Adenosyl-L-methionine + Uroporphyrinogen III <=> 2 S-Adenosyl-L-homocysteine + Precorrin 2 (R03194, EC 2.1.1.107). Catalysed by uroporphyrin-III C-methyltransferase: cobA (K7T73_08095), cobA (K7T73_09150).
Isocitrate <=> Glyoxylate. Isocitrate <=> Succinate + Glyoxylate (R00479, EC 4.1.3.1). Catalysed by isocitrate/methylisocitrate lyase: aceA.
3-Phospho-D-glycerate <=> 3-Phosphonooxypyruvate. 3-Phospho-D-glycerate + NAD+ <=> 3-Phosphonooxypyruvate + NADH + H+ (R01513, EC 1.1.1.95). Catalysed by D-3-phosphoglycerate dehydrogenase / 2-oxoglutarate reductase: K7T73_16410, K7T73_18075.
Glycerone phosphate <=> Methylglyoxal. Glycerone phosphate <=> Methylglyoxal + Orthophosphate (R01016, EC 4.2.3.3). Catalysed by methylglyoxal synthase: K7T73_11500.
D-Ribose 5-phosphate <=> 5-Phospho-alpha-D-ribose 1-diphosphate. ATP + D-Ribose 5-phosphate <=> AMP + 5-Phospho-alpha-D-ribose 1-diphosphate (R01049, EC 2.7.6.1). Catalysed by ribose-phosphate pyrophosphokinase: K7T73_00290.
D-Lysine <=> 6-Amino-2-oxohexanoate. D-Lysine + 2-Oxo acid <=> 6-Amino-2-oxohexanoate + D-Amino acid (R02851, EC 2.6.1.21). Catalysed by D-alanine transaminase: dat (K7T73_19200).
L-Serine <=> O-Acetyl-L-serine. L-Serine + Acetyl-CoA <=> O-Acetyl-L-serine + CoA (R00586, EC 2.3.1.30). Catalysed by serine O-acetyltransferase: cysE (K7T73_00560).
Hydrogen sulfide + O-Acetyl-L-serine <=> Acetate + L-Cysteine. O-Acetyl-L-serine + Hydrogen sulfide <=> L-Cysteine + Acetate (R00897, EC 2.5.1.47). Catalysed by cysteine synthase: cysK (K7T73_00405), cysK (K7T73_15030).
L-Serine <=> 5,10-Methylenetetrahydromethanopterin. L-Serine + 5,6,7,8-Tetrahydromethanopterin <=> 5,10-Methylenetetrahydromethanopterin + Glycine + H2O (R09099, EC 2.1.2.1). Catalysed by glycine hydroxymethyltransferase: K7T73_18785.
2-Phospho-D-glycerate <=> 3-Phospho-D-glycerate (R01518, EC 5.4.2.12). Catalysed by 2,3-bisphosphoglycerate-independent phosphoglycerate mutase: gpmI (K7T73_17065).
Formate <=> CO2. Formate + NAD+ <=> H+ + CO2 + NADH (R00519, EC 1.17.1.9). Catalysed by formate dehydrogenase major subunit: fdhF (K7T73_04490), fdhF (K7T73_04610), fdhF (K7T73_16610).
Methylamine <=> Formaldehyde. Methylamine + H2O + 2 Amicyanin <=> Formaldehyde + Ammonia + 2 Reduced amicyanin + 2 H+ (R00606, EC 1.4.9.1). Catalysed by quinohemoprotein amine dehydrogenase: peaA (K7T73_07500).
S-(Hydroxymethyl)glutathione <=> S-Formylglutathione. S-(Hydroxymethyl)glutathione + NAD+ <=> S-Formylglutathione + NADH + H+ (R06983, EC 1.1.1.284). Catalysed by S-(hydroxymethyl)glutathione dehydrogenase / alcohol dehydrogenase: K7T73_03605.
L-Aspartate 4-semialdehyde <=> (2S,4S)-4-Hydroxy-2,3,4,5-tetrahydrodipicolinate. L-Aspartate 4-semialdehyde + Pyruvate <=> (2S,4S)-4-Hydroxy-2,3,4,5-tetrahydrodipicolinate + H2O (R10147, EC 4.3.3.7). Catalysed by 4-hydroxy-tetrahydrodipicolinate synthase: dapA (K7T73_06490), dapA (K7T73_10680), hpaI (K7T73_16310), dapA (K7T73_21155).
3-Hydroxypimeloyl-CoA <=> 3-Oxopimeloyl-CoA. 3-Hydroxypimeloyl-CoA + NAD+ <=> 3-Oxopimeloyl-CoA + NADH + H+ (R05305, EC 1.1.1.35). Catalysed by 3-hydroxyacyl-CoA dehydrogenase: K7T73_16220.
3-Oxopimeloyl-CoA <=> Glutaryl-CoA. 3-Oxopimeloyl-CoA + CoA <=> Glutaryl-CoA + Acetyl-CoA (R05586, EC 2.3.1.16). Catalysed by acetyl-CoA acyltransferase: K7T73_07780, K7T73_16215.
Ammonia <=> L-Glutamine. ATP + L-Glutamate + Ammonia <=> ADP + Orthophosphate + L-Glutamine (R00253, EC 6.3.1.2). Catalysed by glutamine synthetase: glnA (K7T73_04760), glnA (K7T73_06765).
3'-Phosphoadenylyl sulfate <=> Adenylyl sulfate. 3'-Phosphoadenylyl sulfate + H2O <=> Adenylyl sulfate + Orthophosphate (R00508, EC 3.1.3.7). Catalysed by bifunctional oligoribonuclease and PAP phosphatase NrnA: K7T73_14745.
O-Succinyl-L-homoserine + Hydrogen sulfide <=> L-Homocysteine + Succinate (R01288, EC 2.5.1.48). Catalysed by cystathionine gamma-synthase: K7T73_05245.
Hydrogen sulfide <=> Polysulfide. n Hydrogen sulfide + n Quinone <=> Polysulfide + n Hydroquinone (R10152, EC 1.8.5.4). Catalysed by sulfide:quinone oxidoreductase: K7T73_18255.
Thiosulfate <=> Sulfite. Thiosulfate + Cyanide ion <=> Sulfite + Thiocyanate (R01931, EC 2.8.1.1). Catalysed by thiosulfate/3-mercaptopyruvate sulfurtransferase: K7T73_11330.
Ethanol <=> Acetaldehyde. Ethanol + NAD+ <=> Acetaldehyde + NADH + H+ (R00754, EC 1.1.1.1). Catalysed by S-(hydroxymethyl)glutathione dehydrogenase / alcohol dehydrogenase: K7T73_03605; alcohol dehydrogenase, propanol-preferring: adhP (K7T73_16755).
D-Fructose 1-phosphate <=> Glycerone phosphate. D-Fructose 1-phosphate <=> Glycerone phosphate + D-Glyceraldehyde (R02568, EC 4.1.2.13). Catalysed by fructose-bisphosphate aldolase, class II: K7T73_18865.
D-Glucose 1-phosphate <=> alpha-D-Glucose 6-phosphate (R00959, EC 5.4.2.2). Catalysed by phosphoglucomutase: K7T73_20495.
Butanal <=> Butanoyl-CoA. Butanal + CoA + NAD+ <=> Butanoyl-CoA + NADH + H+ (R01172, EC 1.2.1.10). Catalysed by acetaldehyde dehydrogenase (acetylating): K7T73_18285.
Butanoyl-CoA <=> Crotonoyl-CoA. Butanoyl-CoA + FAD <=> FADH2 + Crotonoyl-CoA (R01175, EC 1.3.8.1). Catalysed by butyryl-CoA dehydrogenase: K7T73_18905.
L-Homoserine <=> O-Phospho-L-homoserine. ATP + L-Homoserine <=> ADP + O-Phospho-L-homoserine (R01771, EC 2.7.1.39). Catalysed by homoserine kinase: thrB (K7T73_07720).
O-Phospho-L-homoserine <=> L-Threonine. O-Phospho-L-homoserine + H2O <=> L-Threonine + Orthophosphate (R01466, EC 4.2.3.1). Catalysed by threonine synthase: thrC (K7T73_07715).
L-Homoserine <=> L-Aspartate 4-semialdehyde. L-Homoserine + NAD+ <=> L-Aspartate 4-semialdehyde + NADH + H+ (R01773, EC 1.1.1.3). Catalysed by homoserine dehydrogenase: K7T73_07710.
L-Homoserine <=> L-Aspartate 4-semialdehyde. L-Homoserine + NADP+ <=> L-Aspartate 4-semialdehyde + NADPH + H+ (R01775, EC 1.1.1.3). Catalysed by homoserine dehydrogenase: K7T73_07710.
L-Homoserine <=> O-Succinyl-L-homoserine. Succinyl-CoA + L-Homoserine <=> CoA + O-Succinyl-L-homoserine (R01777, EC 2.3.1.46). Catalysed by homoserine O-succinyltransferase/O-acetyltransferase: metA (K7T73_02910).
4-Hydroxyphenylacetate <=> 3,4-Dihydroxyphenylacetate. 4-Hydroxyphenylacetate + Oxygen + NADH + H+ <=> 3,4-Dihydroxyphenylacetate + NAD+ + H2O (R02698, EC 1.14.14.9). Catalysed by 4-hydroxyphenylacetate 3-monooxygenase: hpaB (K7T73_02505), K7T73_04805, hpaB (K7T73_16300), K7T73_21240.
N-Succinyl-LL-2,6-diaminoheptanedioate <=> LL-2,6-Diaminoheptanedioate. N-Succinyl-LL-2,6-diaminoheptanedioate + H2O <=> Succinate + LL-2,6-Diaminoheptanedioate (R02734, EC 3.5.1.18). Catalysed by succinyl-diaminopimelate desuccinylase: pepV (K7T73_15035).
LL-2,6-Diaminoheptanedioate <=> meso-2,6-Diaminoheptanedioate (R02735, EC 5.1.1.7). Catalysed by diaminopimelate epimerase: dapF (K7T73_09245).
meso-2,6-Diaminoheptanedioate <=> L-Lysine. meso-2,6-Diaminoheptanedioate <=> L-Lysine + CO2 (R00451, EC 4.1.1.20). Catalysed by diaminopimelate decarboxylase: lysA (K7T73_11845).
D-Allose 6-phosphate <=> D-Allulose 6-phosphate (R09030, EC 5.3.1.6). Catalysed by ribose 5-phosphate isomerase B: rpiB.
3-Hydroxy-3-(4-methylpent-3-en-1-yl)glutaryl-CoA <=> 7-Methyl-3-oxo-6-octenoyl-CoA. 3-Hydroxy-3-(4-methylpent-3-en-1-yl)glutaryl-CoA <=> 7-Methyl-3-oxo-6-octenoyl-CoA + Acetate (R08090, EC 4.1.3.4). Catalysed by hydroxymethylglutaryl-CoA lyase: K7T73_06720.
7-Methyl-3-oxo-6-octenoyl-CoA <=> 5-Methylhex-4-enoyl-CoA + Acetyl-CoA. 7-Methyl-3-oxo-6-octenoyl-CoA + CoA <=> 5-Methylhex-4-enoyl-CoA + Acetyl-CoA (R08091, EC 2.3.1.16). Catalysed by acetyl-CoA acyltransferase: K7T73_07780, K7T73_16215.
(2E)-5-Methylhexa-2,4-dienoyl-CoA <=> 3-Hydroxy-5-methylhex-4-enoyl-CoA. (2E)-5-Methylhexa-2,4-dienoyl-CoA + H2O <=> 3-Hydroxy-5-methylhex-4-enoyl-CoA (R08093, EC 4.2.1.17). Catalysed by enoyl-CoA hydratase: K7T73_17850.
5-Methyl-3-oxo-4-hexenoyl-CoA <=> 3-Methylcrotonyl-CoA. 5-Methyl-3-oxo-4-hexenoyl-CoA + CoA <=> 3-Methylcrotonyl-CoA + Acetyl-CoA (R08095, EC 2.3.1.16). Catalysed by acetyl-CoA acyltransferase: K7T73_07780, K7T73_16215.
O-Phospho-L-serine <=> 3-Phosphonooxypyruvate. O-Phospho-L-serine + 2-Oxoglutarate <=> 3-Phosphonooxypyruvate + L-Glutamate (R04173, EC 2.6.1.52). Catalysed by phosphoserine aminotransferase: serC (K7T73_18080).
2,3,4,5-Tetrahydrodipicolinate <=> (2S,4S)-4-Hydroxy-2,3,4,5-tetrahydrodipicolinate. 2,3,4,5-Tetrahydrodipicolinate + NAD+ + H2O <=> (2S,4S)-4-Hydroxy-2,3,4,5-tetrahydrodipicolinate + NADH + H+ (R04198, EC 1.17.1.8). Catalysed by 4-hydroxy-tetrahydrodipicolinate reductase: dapB (K7T73_11505).
2,3,4,5-Tetrahydrodipicolinate <=> (2S,4S)-4-Hydroxy-2,3,4,5-tetrahydrodipicolinate. 2,3,4,5-Tetrahydrodipicolinate + NADP+ + H2O <=> (2S,4S)-4-Hydroxy-2,3,4,5-tetrahydrodipicolinate + NADPH + H+ (R04199, EC 1.17.1.8). Catalysed by 4-hydroxy-tetrahydrodipicolinate reductase: dapB.
3-Chloro-cis,cis-muconate <=> Protoanemonin. 3-Chloro-cis,cis-muconate <=> Protoanemonin + Hydrochloric acid + CO2 (R05390, EC 5.5.1.1). Catalysed by muconate cycloisomerase: K7T73_04840.
N-Succinyl-LL-2,6-diaminoheptanedioate <=> N-Succinyl-2-L-amino-6-oxoheptanedioate. N-Succinyl-LL-2,6-diaminoheptanedioate + 2-Oxoglutarate <=> N-Succinyl-2-L-amino-6-oxoheptanedioate + L-Glutamate (R04475, EC 2.6.1.17). Catalysed by acetylornithine/N-succinyldiaminopimelate aminotransferase: K7T73_02410.
Chloroacetaldehyde <=> Chloroacetic acid. Chloroacetaldehyde + NAD+ + H2O <=> Chloroacetic acid + NADH + H+ (R05286, EC 1.2.1.3). Catalysed by aldehyde dehydrogenase (NAD+): K7T73_07535, K7T73_17840, K7T73_21160, K7T73_21280.
4-Methylmuconolactone <=> 3-Methyl-cis,cis-hexadienedioate (R05300, EC 5.5.1.1). Catalysed by muconate cycloisomerase: K7T73_04840.
trans-3-Chloro-2-propene-1-ol <=> trans-3-Chloroallyl aldehyde. trans-3-Chloro-2-propene-1-ol + NAD+ <=> trans-3-Chloroallyl aldehyde + NADH + H+ (R05233, EC 1.1.1.1). Catalysed by S-(hydroxymethyl)glutathione dehydrogenase / alcohol dehydrogenase: K7T73_03605; alcohol dehydrogenase, propanol-preferring: adhP.
trans-3-Chloroallyl aldehyde <=> trans-3-Chloroacrylic acid. trans-3-Chloroallyl aldehyde + H2O <=> trans-3-Chloroacrylic acid + 2 H+ (R05237, EC 1.2.1.3). Catalysed by aldehyde dehydrogenase (NAD+): K7T73_07535, K7T73_17840, K7T73_21160, K7T73_21280.
cis-3-Chloro-2-propene-1-ol <=> cis-3-Chloroallyl aldehyde. cis-3-Chloro-2-propene-1-ol + NAD+ <=> cis-3-Chloroallyl aldehyde + NADH + H+ (R05234, EC 1.1.1.1). Catalysed by S-(hydroxymethyl)glutathione dehydrogenase / alcohol dehydrogenase: K7T73_03605; alcohol dehydrogenase, propanol-preferring: adhP.
cis-3-Chloroallyl aldehyde <=> cis-3-Chloroacrylic acid. cis-3-Chloroallyl aldehyde + H2O <=> cis-3-Chloroacrylic acid + 2 H+ (R05238, EC 1.2.1.3). Catalysed by aldehyde dehydrogenase (NAD+): K7T73_07535, K7T73_17840, K7T73_21160, K7T73_21280.
Benzoylacetyl-CoA <=> Benzoyl-CoA. Benzoylacetyl-CoA + CoA <=> Benzoyl-CoA + Acetyl-CoA (R05506, EC 2.3.1.16). Catalysed by acetyl-CoA acyltransferase: K7T73_07780, K7T73_16215.
4-Chlorocatechol <=> 3-Chloro-cis,cis-muconate. 4-Chlorocatechol + Oxygen <=> 3-Chloro-cis,cis-muconate (R04258, EC 1.13.11.1). Catalysed by catechol 1,2-dioxygenase: K7T73_04815.
1-Hydroxymethylnaphthalene <=> 1-Naphthaldehyde. 1-Hydroxymethylnaphthalene + NAD+ <=> 1-Naphthaldehyde + NADH + H+ (R06917, EC 1.1.1.1). Catalysed by S-(hydroxymethyl)glutathione dehydrogenase / alcohol dehydrogenase: K7T73_03605; alcohol dehydrogenase, propanol-preferring: adhP.
(2-Naphthyl)methanol <=> 2-Naphthaldehyde. (2-Naphthyl)methanol + NAD+ <=> 2-Naphthaldehyde + NADH + H+ (R06927, EC 1.1.1.1). Catalysed by S-(hydroxymethyl)glutathione dehydrogenase / alcohol dehydrogenase: K7T73_03605; alcohol dehydrogenase, propanol-preferring: adhP.
3-Hydroxy-5-oxohexanoate <=> 3-Hydroxy-5-oxohexanoyl-CoA. 3-Hydroxy-5-oxohexanoate + Acetyl-CoA <=> 3-Hydroxy-5-oxohexanoyl-CoA + Acetate (R07832, EC 2.8.3.8). Catalysed by acetate CoA/acetoacetate CoA-transferase alpha subunit: K7T73_14550.
3-Fluorocatechol <=> 2-Fluoro-cis,cis-muconate. 3-Fluorocatechol + Oxygen <=> 2-Fluoro-cis,cis-muconate (R08114, EC 1.13.11.1). Catalysed by catechol 1,2-dioxygenase: K7T73_04815.
4-Fluorocatechol <=> 3-Fluoro-cis,cis-muconate. 4-Fluorocatechol + Oxygen <=> 3-Fluoro-cis,cis-muconate (R08115, EC 1.13.11.1). Catalysed by catechol 1,2-dioxygenase: K7T73_04815.
3-Fluoro-cis,cis-muconate <=> 4-Fluoromuconolactone (R08116, EC 5.5.1.1). Catalysed by muconate cycloisomerase: K7T73_04840.
Tetrachlorocatechol <=> Tetrachloro-cis,cis-muconate. Tetrachlorocatechol + Oxygen <=> Tetrachloro-cis,cis-muconate (R09134, EC 1.13.11.1). Catalysed by catechol 1,2-dioxygenase: K7T73_04815.
3,24-Dioxocholest-4-en-26-oyl-CoA <=> 3-Oxochol-4-en-24-oyl-CoA. 3,24-Dioxocholest-4-en-26-oyl-CoA + CoA <=> 3-Oxochol-4-en-24-oyl-CoA + Propanoyl-CoA (R13467, EC 2.3.1.16). Catalysed by acetyl-CoA acyltransferase: K7T73_07780, K7T73_16215.
3,22-Dioxochol-4-en-24-oyl-CoA <=> 3-Oxopregnene-20-carboxyl-CoA. 3,22-Dioxochol-4-en-24-oyl-CoA + CoA <=> 3-Oxopregnene-20-carboxyl-CoA + Acetyl-CoA (R13471, EC 2.3.1.16). Catalysed by acetyl-CoA acyltransferase: K7T73_07780, K7T73_16215.
3-[(3aS,4S,5R,7aS)-5-Hydroxy-7a-methyl-1-oxooctahydro-1H-inden-4-yl]-3-oxopropanoyl-CoA <=> (3aS,4S,5R,7aS)-5-Hydroxy-7a-methyl-1-oxooctahydro-1H-indene-4-carboxyl-CoA + Acetyl-CoA. 3-[(3aS,4S,5R,7aS)-5-Hydroxy-7a-methyl-1-oxooctahydro-1H-inden-4-yl]-3-oxopropanoyl-CoA + CoA <=> (3aS,4S,5R,7aS)-5-Hydroxy-7a-methyl-1-oxooctahydro-1H-indene-4-carboxyl-CoA + Acetyl-CoA (R13479, EC 2.3.1.16). Catalysed by acetyl-CoA acyltransferase: K7T73_07780, K7T73_16215.
9-Carboxy-6-methyl-3,7-dioxononanoyl-CoA <=> 7-Carboxy-4-methyl-5-oxoheptanoyl-CoA. 9-Carboxy-6-methyl-3,7-dioxononanoyl-CoA + CoA <=> 7-Carboxy-4-methyl-5-oxoheptanoyl-CoA + Acetyl-CoA (R13483, EC 2.3.1.16). Catalysed by acetyl-CoA acyltransferase: K7T73_07780, K7T73_16215.
Guanidine <=> Carboxyguanidine. ATP + Guanidine + HCO3- <=> ADP + Orthophosphate + Carboxyguanidine (R13626, EC 6.3.4.26). Catalysed by urea/guanidine carboxylase: K7T73_17995, K7T73_19345, K7T73_19415.

[Modules complete in this genome]
Pentose phosphate pathway, non-oxidative phase, fructose-6P => ribose-5P (M00007)
Assimilatory sulfate reduction, sulfate => H2S (M00176)
Phosphate acetyltransferase-acetate kinase pathway, acetyl-CoA => acetate (M00579)
